One subsystem of KBase model GCF_001281045.1, a genome-scale metabolic model of Spiroplasma cantharicola: 3 reactions.
The model file names no subsystems; reactions are grouped by the subsystem or pathway that their identifiers have in BiGG, VMH, KEGG or MetaCyc, so a group may be only a fragment of its pathway.

1. Fatty acid oxidation (double bond on odd num. carbon), peroxisomal
   6 NADH + 7 Acetyl-CoA + 5 H2O2 + 7 H+ → 6 H2O + 6 NAD + 5 O2 + 6 CoA + Tetradecenoyl-CoA  (cytosol)

2. Acetyl-CoA:acetyl-CoA C-acetyltransferase, EC 2.3.1.9
   2 Acetyl-CoA → CoA + Acetoacetyl-CoA  (cytosol)

3. Fatty acid oxidation (double bond on odd num. carbon), peroxisomal
   8 NADH + 9 Acetyl-CoA + 7 H2O2 + 9 H+ → 8 H2O + 8 NAD + 7 O2 + 8 CoA + Octadecenoyl-CoA  (cytosol)

Subsystem: Fatty Acid Degradation